One subsystem of Clostridium sp. 7_2_43FAA (cgj-tang/MAMBO_MCMC_run), a genome-scale metabolic model of Clostridium sp.: 4 reactions and 4 genes.
The model file names no subsystems; reactions are grouped by the subsystem or pathway that their identifiers have in BiGG, VMH, KEGG or MetaCyc, so a group may be only a fragment of its pathway.

1. dihydropyrimidinase (5,6-dihydrouracil), EC 3.5.2.2
   5,6-dihydrouracil + H2O => N-carbamoyl-beta-alaninate + H+  (cytosol)
   Genes: 0000000.0.peg.1151

2. dihydropyrimidinase (dihydrothymine), EC 3.5.2.2
   5,6-dihydrothymine + H2O => 3-Ureidoisobutyrate + H+  (cytosol)
   Genes: 0000000.0.peg.1151

3. 5-Methylcytosine aminohydrolase, EC 3.5.4.1
   5-Methylcytosine + H2O + H+ => Ammonium + Thymine  (cytosol)
   Genes: 0000000.0.peg.2069

4. pyrimidine nucleoside phosphorylase cytosine, EC 2.4.2.2
   cytosine + alpha-D-Ribose 1-phosphate <=> Cytidine + phosphate  (cytosol)
   Genes: 0000000.0.peg.1109 or 0000000.0.peg.2910

Genes: 0000000.0.peg.1151, 0000000.0.peg.2069, 0000000.0.peg.1109, 0000000.0.peg.2910

Subsystem: Pyrimidine catabolism